Escherichia_coli_str_K_12_substr_MG1655.mat&Lactobacillus_plantarum_JDM1.mat (Aruldoss-Immanuel/Community_model): Heme synthesis
Organism: Escherichia coli
15 reactions and 9 genes.

1. Ferrochelatase, Cytosol
   Fe2+ + Protoporphyrin → 2 proton + Protoheme  (c org1)
   Genes: 511145.12.peg.495_org1

2. Heme O synthase
   Farnesyl diphosphate + Water + Protoheme → Heme O + Diphosphate  (c org1)
   Genes: 511145.12.peg.445_org1

3. glutamate-1-semialdehyde aminotransferase
   L-Glutamate 1-semialdehyde ⇌ 5-Amino-4-oxopentanoate  (c org1)
   Genes: 511145.12.peg.160_org1

4. Porphobilinogen Synthase
   2 5-Amino-4-oxopentanoate → 2 Water + proton + Porphobilinogen  (c org1)
   Genes: 511145.12.peg.380_org1

5. Hydroxymethylbilane Synthase
   Water + 4 Porphobilinogen → Hydroxymethylbilane + 4 Ammonium  (c org1)
   Genes: 511145.12.peg.3920_org1

6. Uroporphyrinogen-Iii Synthase
   Hydroxymethylbilane → Water + Uroporphyrinogen III  (c org1)
   Genes: 511145.12.peg.3919_org1

7. Uroporphyrinogen Decarboxylase (Uroporphyrinogen Iii)
   4 proton + Uroporphyrinogen III → 4 carbon dioxide + Coproporphyrinogen III  (c org1)
   Genes: 511145.12.peg.4111_org1

8. Coproporphyrinogen Oxidase (O2 Required)
   Coproporphyrinogen III + 2 proton + O2 → 2 carbon dioxide + 2 Water + Protoporphyrinogen IX  (c org1)
   Genes: 511145.12.peg.2531_org1

9. uroporphyrinogen decarboxylase (uroporphyrinogen I)
   UroporphyrinogenI + 4 proton → 4 carbon dioxide + Coproporphyrinogen I  (c org1)
   Genes: 511145.12.peg.4111_org1

10. Ferrochelatase, Cytosol
   Fe2+ + Protoporphyrin → 2 proton + Protoheme  (c org2)
   Genes: 644042.15.peg.1119_org2

11. glutamate-1-semialdehyde aminotransferase
   L-Glutamate 1-semialdehyde ⇌ 5-Amino-4-oxopentanoate  (c org2)

12. Porphobilinogen Synthase
   2 5-Amino-4-oxopentanoate → 2 Water + proton + Porphobilinogen  (c org2)

13. Hydroxymethylbilane Synthase
   Water + 4 Porphobilinogen → Hydroxymethylbilane + 4 Ammonium  (c org2)

14. Uroporphyrinogen-Iii Synthase
   Hydroxymethylbilane → Water + Uroporphyrinogen III  (c org2)

15. Uroporphyrinogen Decarboxylase (Uroporphyrinogen Iii)
   4 proton + Uroporphyrinogen III → 4 carbon dioxide + Coproporphyrinogen III  (c org2)

Genes: 511145.12.peg.2531_org1, 511145.12.peg.495_org1, 511145.12.peg.160_org1, 511145.12.peg.445_org1, 511145.12.peg.3920_org1, 511145.12.peg.380_org1, 511145.12.peg.3919_org1, 511145.12.peg.4111_org1, 644042.15.peg.1119_org2